One subsystem of Bifidobacterium_longum_MODEL (pavan-kumar-s/community_modelling), a genome-scale metabolic model of Bifidobacterium longum: 10 reactions.
The model file names no subsystems; reactions are grouped by the subsystem or pathway that their identifiers have in BiGG, VMH, KEGG or MetaCyc, so a group may be only a fragment of its pathway.

reaction | equation | compartment | EC | gene rule | PMID
LPS heptose kinase I (LPS core synthesis) | ATP + heptosyl-heptosyl-kdo2-lipidA → 4 H+ + ADP + phospho-heptosyl-heptosyl-kdo2-lipidA | cytosol | - | - | -
heptosyltransferase III (LPS core synthesis) | ADP-L-glycero-D-manno-heptose + phospho-heptosyl-heptosyl-kdo2-lipidA → ADP + heptosyl-phospho-heptosyl-heptosyl-kdo2-lipidA | cytosol | - | - | -
LPS heptose kinase II (LPS core synthesis) | heptosyl-phospho-heptosyl-heptosyl-kdo2-lipidA + ATP → phospho-heptosyl-phospho-heptosyl-heptosyl-kdo2-lipidA + H+ + ADP | cytosol | - | - | -
3-deoxy-D-manno-octulosonic acid transferase III (LPS core biosynthesis) | phospho-heptosyl-phospho-heptosyl-heptosyl-kdo2-lipidA + CMP-KDO → H+ + kdo-phospho-heptosyl-phospho-heptosyl-heptosyl-kdo2-lipidA + CMP | cytosol | - | - | -
rhamnosyltransferase I (LPS core biosynthesis) | kdo-phospho-heptosyl-phospho-heptosyl-heptosyl-kdo2-lipidA + 4 H+ + dTDP-rhamnose → dTDP + inner core oligosaccharide lipid A | cytosol | - | - | -
glucosyltransferase I (LPS core synthesis) | inner core oligosaccharide lipid A + UDP-glucose → UDP + glucosyl-inner core oligosaccharide lipid A + 4 H+ | cytosol | - | - | -
galactosyltransferase I (LPS core synthesis) | glucosyl-inner core oligosaccharide lipid A + UDP-glucose → UDP + galactosyl-glucosyl-inner core oligosaccharide lipid A | cytosol | - | - | -
glucosyltransferase II (LPS core synthesis) | UDP-glucose + galactosyl-glucosyl-inner core oligosaccharide lipid A → glucosyl-galactosyl-glucosyl-inner core oligosaccharide lipid A + UDP | cytosol | - | - | -
glucosyltransferase III (LPS core synthesis) | glucosyl-galactosyl-glucosyl-inner core oligosaccharide lipid A + UDP-glucose → glucosyl-glucosyl-galactosyl-glucosyl-inner core oligosaccharide lipid A + UDP | cytosol | - | - | -
heptosyltransferase IV (LPS core synthesis) | ADP-L-glycero-D-manno-heptose + glucosyl-glucosyl-galactosyl-glucosyl-inner core oligosaccharide lipid A → core oligosaccharide lipid A + ADP | cytosol | - | - | -

Subsystem: Lipopolysaccharide Biosynthesis / Recycling